Selenocompound metabolism in Campylobacter fetus subsp. fetus
Subsystem of 32019.101 (emmamglass/PATHGENN), a genome-scale metabolic model of Campylobacter fetus subsp. fetus. It holds 6 reactions and 17 genes.
The model file names no subsystems; reactions are grouped by the subsystem or pathway that their identifiers have in BiGG, VMH, KEGG or MetaCyc, so a group may be only a fragment of its pathway.
Gene identifiers with a prefix, such as taz:TREAZ_1731, appear to be sequence matches in KEGG and can belong to other species.

- Selenate + ATP <-> PPi + Adenylylselenate in the cytosol. ATP:selenate adenylyltransferase (EC 2.7.7.4), encoded by taz:TREAZ_1731 or cft:CFF04554_0406 or fpla:A4U99_03100 or clb:Clo1100_1949 or brk:CWS35_01960 or ccoi:YSU_00810 or pmob:HG718_01310 or gxl:H845_1736 or ant:Arnit_3091.
- Selenite + 3 NADPH + 4 H+ <-> Selenide + 3 H2O + 3 NADP in the cytosol. Hydrogen selenide:NADP+ oxidoreductase (EC 1.8.1.-, 1.8.1.9), encoded by txy:Thexy_0250 or mkn:MKAN_27165 or cff:CFF8240_0296 or cff:CFF8240_0635.
- H2O + ATP + Selenide <-> Selenophosphate + Phosphate + AMP + H+ in the cytosol. Selenide,Water Dikinase (EC 2.7.9.3), encoded by cfv:CFVI03293_0339.
- L-Seryl-tRNA(Sec) + Selenophosphate <-> L-Selenocysteinyl-tRNA(Sec) + Phosphate + 2 H+ in the cytosol. Selenocysteine synthase (EC 2.9.1.1), encoded by cff:CFF8240_1546.
- Methylselenic acid + 2 NADPH + 3 H+ <-> Methaneselenol + 2 H2O + 2 NADP in the cytosol. methaneselenol:NADP+ oxidoreductase (EC 1.8.1.9), encoded by txy:Thexy_0250 or mkn:MKAN_27165 or cff:CFF8240_0296 or cff:CFF8240_0635.
- 5-Methyltetrahydropteroyltri-L-glutamate + Selenohomocysteine <-> Tetrahydropteroyltri-L-glutamate + Selenomethionine in the cytosol. 5-methyltetrahydropteroyltri-L-glutamate:L-selenohomocysteine Se-methyltransferase (EC 2.1.1.13, 2.1.1.14), encoded by daa:AKL17_2636 or cff:CFF8240_0877.